KBase model GCF_000021945.1: Citrate cycle (TCA cycle)
Organism: Chloroflexus aggregans DSM 9485
11 reactions and 9 genes.
The model file names no subsystems; reactions are grouped by the subsystem or pathway that their identifiers have in BiGG, VMH, KEGG or MetaCyc, so a group may be only a fragment of its pathway.

- NAD + L-Malate <-> NADH + Oxaloacetate + H+ in the cytosol. (S)-malate:NAD+ oxidoreductase (EC 1.1.1.299, 1.1.1.37), encoded by CAGG_RS11390. KEGG R00342.
- H2O + Acetyl-CoA + Oxaloacetate -> CoA + H+ + Citrate in the cytosol. acetyl-CoA:oxaloacetate C-acetyltransferase (thioester-hydrolysing) (EC 2.3.3.1, 2.3.3.16, 2.3.3.3), encoded by CAGG_RS18585. KEGG R00351.
- Citrate <-> H2O + cis-Aconitate in the cytosol. citrate hydro-lyase (cis-aconitate-forming) (EC 4.2.1.3, 4.2.1.4), encoded by CAGG_RS18505. KEGG R01325.
- Isocitrate <-> H2O + cis-Aconitate in the cytosol. isocitrate hydro-lyase (cis-aconitate-forming) (EC 4.2.1.3), encoded by CAGG_RS18505. KEGG R01900.
- ATP + CoA + Succinate <-> ADP + Phosphate + Succinyl-CoA in the cytosol. Succinate:CoA ligase (ADP-forming) (EC 6.2.1.5), encoded by CAGG_RS14055 and CAGG_RS10355. KEGG R00405.
- Succinyl-CoA + Dihydrolipoamide <-> CoA + S-Succinyldihydrolipoamide in the cytosol. succinyl-CoA:enzyme N6-(dihydrolipoyl)lysine S-succinyltransferase (EC 2.3.1.61), encoded by CAGG_RS18510. KEGG R02570.
- Lipoamide + 3-Carboxy-1-hydroxypropyl-ThPP <-> TPP + S-Succinyldihydrolipoamide in the cytosol. 3-Carboxy-1-hydroxypropyl-ThPP:lipoamde (EC 1.2.4.2), encoded by CAGG_RS18515. KEGG R03316.
- 2-Oxoglutarate + TPP + H+ -> CO2 + 3-Carboxy-1-hydroxypropyl-ThPP in the cytosol. 2-Oxoglutarate:Thiamin diphosphate 2-oxidoreductase(decarboxylating (EC 1.2.4.2), encoded by CAGG_RS18515. KEGG R00621.
- L-Malate <-> H2O + Fumarate in the cytosol. (S)-malate hydro-lyase (fumarate-forming) (EC 4.2.1.2), encoded by CAGG_RS12440. KEGG R01082.
- NADP + Isocitrate <-> NADPH + H+ + Oxalosuccinate in the cytosol. Isocitrate:NADP+ oxidoreductase (decarboxylating) (EC 1.1.1.42), encoded by CAGG_RS05205. KEGG R01899.
- H+ + Oxalosuccinate -> CO2 + 2-Oxoglutarate in the cytosol. oxalosuccinate carboxy-lyase (2-oxoglutarate-forming) (EC 1.1.1.42, 4.1.1.-), encoded by CAGG_RS05205. KEGG R00268.